Organism: Yersinia kristensenii ATCC 33638
Category: Metabolite Pathway / Metabolic
Propagated by homology from SMP0002073

Summary
The pathway begins with the introduction of deoxycytidine into the cytosol, either through a nupG symporter or a nupC symporter. Once inside it is deaminated when reacting with a water molecule, a hydrogen ion and a deoxycytidine deaminase resulting in the release of an ammonium and a deoxyuridine. Deoxyuridine can also be imported through a nupG symporter or a nupC symporter. Deoxyuridine can react with an ATP through a deoxyuridine kinase resulting in the release of a ADP , a hydrogen ion and a dUMP. Deoxyuridine can also react with a phosphate through a uracil phosphorylase resulting in the release of a uracil and a deoxy-alpha-D-ribose 1-phosphate. This compound in turn reacts with a thymine through a thymidine phosphorylase resulting in the release of a phosphate and a thymidine. Thymidine in turn reacts with an ATP through a thymidine kinase resulting in a release of an ADP, a hydrogen ion and a dTMP

Pathway: Salvage Pathways of Pyrimidine Deoxyribonucleotides (SMP0479495)